AGORA2 Klebsiella pneumoniae UHKPC05: Propanoate metabolism
Organism: Klebsiella pneumoniae UHKPC05
15 reactions and 44 genes.
Reactions are grouped by the subsystem they have in other AGORA2 strains.

1. S Propane 1 2 diol dehydratase, EC 4.2.1.28
   (S)-propane-1,2-diol -> H2O + Propanal  (cytoplasm)
   Genes: Y968_RS03685 or Y968_RS05370 or WP_002915744.1 or WP_002917676.1 or WP_002915750.1 or Y968_RS03695 or Y968_RS05360 or WP_002915746.1 or Y968_RS03690 or Y968_RS05365

2. 1,3-propanediol dehydrogenase, EC 1.1.1.202
   3-Hydroxypropanal + H+ + NADH -> Propane-1,3-diol + NAD+  (cytoplasm)

3. 2-Hydroxybutyrate:NAD+ Oxidoreductase, EC 1.1.1.27
   2-Hydroxybutyrate + NAD+ <-> 2-Oxobutanoate + H+ + NADH  (cytoplasm)
   Genes: Y968_RS22910 or Y968_RS01325 or WP_002904491.1 or Y968_RS20415

4. 2-Oxobutanoate formate lyase, EC 2.3.1.54
   2-Oxobutanoate + CoA -> Formate + Propanoyl-CoA  (cytoplasm)
   Genes: Y968_RS16275 or Y968_RS16830 or Y968_RS06715 or Y968_RS23615

5. 2-Methylcitrate Synthase, EC 2.3.3.5
   H2O + Oxaloacetate + Propanoyl-CoA -> 2-methylcitrate(3-) + CoA + H+  (cytoplasm)
   Genes: Y968_RS09325

6. Propanoyl-CoA:FAD 2,3-oxidoreductase
   FAD + Propanoyl-CoA <-> FADH2 + acryloyl-CoA(4-)  (cytoplasm)
   Genes: Y968_RS13590 or WP_004151338.1 or Y968_RS13600

7. Phosphate acetyltransferase, EC 2.3.1.8
   phosphate + Propanoyl-CoA -> CoA + Propanoyl phosphate  (cytoplasm)
   Genes: Y968_RS07765 or WP_002913196.1 or WP_002913722.1

8. Propionate kinase, EC 2.7.2.1
   ADP + Propanoyl phosphate <-> ATP + Propionate  (cytoplasm)
   Genes: WP_002913195.1 or Y968_RS23620 or Y968_RS07770 or WP_002915859.1 or Y968_RS23620 or Y968_RS05285 or Y968_RS23620 or WP_002915859.1

9. Acetate Coenzyme A Ligase (ADP-Forming), EC 6.2.1.13
   ATP + CoA + Propionate -> ADP + phosphate + Propanoyl-CoA  (cytoplasm)
   Genes: (WP_002885145.1 or Y968_RS09745) and unknown gene

10. S 2 Methyl 3 oxopropanoyl CoA pyruvate carboxyltransferase
   (S)-methylmalonyl-CoA(5-) + Pyruvate <-> Oxaloacetate + Propanoyl-CoA  (cytoplasm)
   Genes: WP_002886928.1 or Y968_RS10630

11. Malonyl CoA pyruvate carboxytransferase
   Malonyl-CoA + Pyruvate <-> Acetyl-CoA + Oxaloacetate  (cytoplasm)
   Genes: Y968_RS10630 or WP_002886928.1

12. 3-Hydroxypropionate Dehydrogenase, EC 1.1.1.59
   3-hydroxypropionate + NAD+ <-> H+ + 3-oxopropanoate + NADH  (cytoplasm)
   Genes: Y968_RS20155

13. 3-Oxopropanoate:NADP+ oxidoreductase (decarboxylating, CoA-acetylating)
   CoA + 3-oxopropanoate + NADP+ <-> H+ + Malonyl-CoA + NADPH  (cytoplasm)
   Genes: Y968_RS21135 or WP_004884666.1 or Y968_RS02085 or WP_002913227.1 or WP_002920570.1

14. Acetoacetyl Coenzyme A:Acetate Coa-Transferase, EC 6.2.1.16
   Acetoacetate + ATP + CoA -> Acetoacetyl-CoA + AMP + Diphosphate  (cytoplasm)
   Genes: (Y968_RS23770 or WP_004150815.1 or WP_002910904.1) and unknown gene

15. methylmalonyl-CoA epimerase, EC 5.1.99.1
   (R)-methylmalonyl-CoA(5-) <-> (S)-methylmalonyl-CoA(5-)  (cytoplasm)
   Genes: Y968_RS21240

Genes: Y968_RS03685, Y968_RS05370, WP_002915744.1, WP_002917676.1, WP_002915750.1, Y968_RS03695, Y968_RS05360, WP_002915746.1, Y968_RS03690, Y968_RS05365, Y968_RS22910, Y968_RS01325, WP_002904491.1, Y968_RS20415, Y968_RS20155, Y968_RS23770, WP_004150815.1, WP_002910904.1, WP_002885145.1, Y968_RS09745, Y968_RS10630, WP_002886928.1, Y968_RS09325, Y968_RS21240, Y968_RS21135, WP_004884666.1, Y968_RS02085, WP_002913227.1, WP_002920570.1, Y968_RS16275, Y968_RS16830, Y968_RS06715, Y968_RS23615, WP_002913195.1, Y968_RS23620, Y968_RS07770, WP_002915859.1, Y968_RS05285, Y968_RS13590, WP_004151338.1, Y968_RS13600, Y968_RS07765, WP_002913196.1, WP_002913722.1